# Degradation of aromatic compounds - Stutzerimonas frequens
KEGG pathway psed01220
Organism: Stutzerimonas frequens (Prokaryotes > Bacteria > other Gammaproteobacteria > Stutzerimonas)
The steps and any description are KEGG's general ones. This genome's genes are matched to them by orthology.
Only part of this genome's gene assignments is listed here.
Class: Pathway map

Microorganisms are known to be capable of degrading diverse chemical substances including man-made chemicals in the environment that are mostly aromatic compounds. This diagram illustrates combination patterns of reaction modules for biodegradation of aromatic compounds, consisting of three main types of ring dihydroxylation modules, followed by meta- or ortho-cleavage modules, together with an optional preprocessing module for converting methyl group to carboxyl group on the aromatic ring.

Benzoate degradation, benzoate => catechol / methylbenzoate => methylcatechol (module M00551, complete in this genome):
1) Benzoate => (1R,6S)-1,6-Dihydroxycyclohexa-2,4-diene-1-carboxylate. Benzoate + NADH + H+ + Oxygen <=> (1R,6S)-1,6-Dihydroxycyclohexa-2,4-diene-1-carboxylate + NAD+ (R05621, EC 1.14.12.10). Catalysed by benzoate/toluate 1,2-dioxygenase subunit alpha: benA (DM292_11240); benzoate/toluate 1,2-dioxygenase subunit beta: benB (DM292_11235).
2) (1R,6S)-1,6-Dihydroxycyclohexa-2,4-diene-1-carboxylate => Catechol. (1R,6S)-1,6-Dihydroxycyclohexa-2,4-diene-1-carboxylate + NAD+ <=> Catechol + NADH + CO2 + H+ (R00813, EC 1.3.1.25). Catalysed by dihydroxycyclohexadiene carboxylate dehydrogenase: DM292_11225.
3) New starting compound: Toluate => cis-1,2-Dihydroxy-4-methylcyclohexa-3,5-diene-1-carboxylate. Toluate + Oxygen + NADH + H+ <=> cis-1,2-Dihydroxy-4-methylcyclohexa-3,5-diene-1-carboxylate + NAD+ (R05290, EC 1.14.12.-). Catalysed by benzoate/toluate 1,2-dioxygenase subunit alpha: benA; benzoate/toluate 1,2-dioxygenase subunit beta: benB.
4) cis-1,2-Dihydroxy-4-methylcyclohexa-3,5-diene-1-carboxylate => 4-Methylcatechol. cis-1,2-Dihydroxy-4-methylcyclohexa-3,5-diene-1-carboxylate + NAD+ <=> 4-Methylcatechol + CO2 + NADH + H+ (R05292, EC 1.3.1.67). Catalysed by dihydroxycyclohexadiene carboxylate dehydrogenase: DM292_11225.
5) New starting compound: o-Toluate => 1,2-Dihydroxy-6-methylcyclohexa-3,5-dienecarboxylate. o-Toluate + Oxygen + NADH + H+ <=> 1,2-Dihydroxy-6-methylcyclohexa-3,5-dienecarboxylate + NAD+ (R05428, EC 1.14.12.-). Catalysed by benzoate/toluate 1,2-dioxygenase subunit alpha: benA; benzoate/toluate 1,2-dioxygenase subunit beta: benB.
6) 1,2-Dihydroxy-6-methylcyclohexa-3,5-dienecarboxylate => 2,3-Dihydroxytoluene. 1,2-Dihydroxy-6-methylcyclohexa-3,5-dienecarboxylate + NAD+ <=> 2,3-Dihydroxytoluene + NADH + CO2 + H+ (R05314, EC 1.3.1.68). Catalysed by dihydroxycyclohexadiene carboxylate dehydrogenase: DM292_11225.
7) New starting compound: m-Methylbenzoate => 1,6-Dihydroxy-5-methylcyclohexa-2,4-dienecarboxylate. m-Methylbenzoate + NADH + Oxygen + H+ <=> 1,6-Dihydroxy-5-methylcyclohexa-2,4-dienecarboxylate + NAD+ (R05665, EC 1.14.12.-). Catalysed by benzoate/toluate 1,2-dioxygenase subunit alpha: benA; benzoate/toluate 1,2-dioxygenase subunit beta: benB.
8) 1,6-Dihydroxy-5-methylcyclohexa-2,4-dienecarboxylate => 2,3-Dihydroxytoluene. 1,6-Dihydroxy-5-methylcyclohexa-2,4-dienecarboxylate + NAD+ <=> 2,3-Dihydroxytoluene + CO2 + NADH + H+ (R05309, EC 1.3.1.-). Catalysed by dihydroxycyclohexadiene carboxylate dehydrogenase: DM292_11225.

Catechol ortho-cleavage, catechol => 3-oxoadipate (module M00568, complete in this genome):
1) Catechol => cis,cis-Muconate. Catechol + Oxygen <=> cis,cis-Muconate (R00817, EC 1.13.11.1). Catalysed by catechol 1,2-dioxygenase: catA (DM292_11205).
2) cis,cis-Muconate <=> (S)-5-Oxo-2,5-dihydrofuran-2-acetate (R06989, EC 5.5.1.1). Catalysed by muconate cycloisomerase: DM292_11215.
3) (S)-5-Oxo-2,5-dihydrofuran-2-acetate <=> 2-Oxo-2,3-dihydrofuran-5-acetate (R06990, EC 5.3.3.4). Catalysed by muconolactone D-isomerase: catC (DM292_11210).
4) 2-Oxo-2,3-dihydrofuran-5-acetate => 3-Oxoadipate. 2-Oxo-2,3-dihydrofuran-5-acetate + H2O <=> 3-Oxoadipate (R02991, EC 3.1.1.24). Catalysed by 3-oxoadipate enol-lactonase: pcaD (DM292_13010).

Further reactions:
* 2-Hydroxymuconate <=> gamma-Oxalocrotonate (R03966, EC 5.3.2.6). Catalysed by 4-oxalocrotonate tautomerase: DM292_17620.
* 2-Hydroxy-5-methyl-cis,cis-muconate <=> 2-Oxo-5-methyl-cis-muconate (R05389, EC 5.3.2.6). Catalysed by 4-oxalocrotonate tautomerase: DM292_17620.
* 4-Methylcatechol => 3-Methyl-cis,cis-hexadienedioate. 4-Methylcatechol + Oxygen <=> 3-Methyl-cis,cis-hexadienedioate (R05299, EC 1.13.11.1). Catalysed by catechol 1,2-dioxygenase: catA.
* 3-Methyl-cis,cis-hexadienedioate <=> 3-Methylmuconolactone (R09229, EC 5.5.1.1). Catalysed by muconate cycloisomerase: DM292_11215.
* Toluate => cis-1,2-Dihydroxy-4-methylcyclohexa-3,5-diene-1-carboxylate. Toluate + Oxygen + NADPH + H+ <=> cis-1,2-Dihydroxy-4-methylcyclohexa-3,5-diene-1-carboxylate + NADP+ (R05291, EC 1.14.12.-). Catalysed by benzoate/toluate 1,2-dioxygenase subunit alpha: benA; benzoate/toluate 1,2-dioxygenase subunit beta: benB.
* cis-1,2-Dihydroxy-4-methylcyclohexa-3,5-diene-1-carboxylate => 4-Methylcatechol. cis-1,2-Dihydroxy-4-methylcyclohexa-3,5-diene-1-carboxylate + NADP+ <=> 4-Methylcatechol + CO2 + NADPH + H+ (R05293, EC 1.3.1.67). Catalysed by dihydroxycyclohexadiene carboxylate dehydrogenase: DM292_11225.
* 2-Carboxy-2,5-dihydro-5-oxofuran-2-acetate => 2-Oxo-2,3-dihydrofuran-5-acetate. 2-Carboxy-2,5-dihydro-5-oxofuran-2-acetate <=> 2-Oxo-2,3-dihydrofuran-5-acetate + CO2 (R03470, EC 4.1.1.44). Catalysed by 4-carboxymuconolactone decarboxylase: DM292_04190, DM292_14650.
* Benzoate => (1R,6S)-1,6-Dihydroxycyclohexa-2,4-diene-1-carboxylate. Benzoate + NADPH + H+ + Oxygen <=> (1R,6S)-1,6-Dihydroxycyclohexa-2,4-diene-1-carboxylate + NADP+ (R05622, EC 1.14.12.10). Catalysed by benzoate/toluate 1,2-dioxygenase subunit alpha: benA; benzoate/toluate 1,2-dioxygenase subunit beta: benB.
* Phenol => 4-Hydroxybenzoate. 4-Hydroxybenzoate <=> Phenol + CO2 (R01238, EC 4.1.1.61). Catalysed by flavin prenyltransferase: DM292_00880.
* 1-Hydroxymethylnaphthalene => 1-Naphthaldehyde. 1-Hydroxymethylnaphthalene + NAD+ <=> 1-Naphthaldehyde + NADH + H+ (R06917, EC 1.1.1.1). Catalysed by S-(hydroxymethyl)glutathione dehydrogenase / alcohol dehydrogenase: DM292_11735; alcohol dehydrogenase, propanol-preferring: DM292_14865, DM292_19435.
* (2-Naphthyl)methanol => 2-Naphthaldehyde. (2-Naphthyl)methanol + NAD+ <=> 2-Naphthaldehyde + NADH + H+ (R06927, EC 1.1.1.1). Catalysed by S-(hydroxymethyl)glutathione dehydrogenase / alcohol dehydrogenase: DM292_11735; alcohol dehydrogenase, propanol-preferring: DM292_14865, DM292_19435.
* 2-Fluorobenzoate => 6-Fluorocyclohexadiene-cis,cis-1,2-diol-1-carboxylate. 2-Fluorobenzoate + NADH + H+ + Oxygen <=> 6-Fluorocyclohexadiene-cis,cis-1,2-diol-1-carboxylate + NAD+ (R08101, EC 1.14.12.10). Catalysed by benzoate/toluate 1,2-dioxygenase subunit alpha: benA; benzoate/toluate 1,2-dioxygenase subunit beta: benB.
* 3-Fluorobenzoate => 5-Fluorocyclohexadiene-cis,cis-1,2-diol-1-carboxylate. 3-Fluorobenzoate + NADH + H+ + Oxygen <=> 5-Fluorocyclohexadiene-cis,cis-1,2-diol-1-carboxylate + NAD+ (R08109, EC 1.14.12.10). Catalysed by benzoate/toluate 1,2-dioxygenase subunit alpha: benA; benzoate/toluate 1,2-dioxygenase subunit beta: benB.
* 5-Fluorocyclohexadiene-cis,cis-1,2-diol-1-carboxylate => 4-Fluorocatechol. 5-Fluorocyclohexadiene-cis,cis-1,2-diol-1-carboxylate + NAD+ <=> 4-Fluorocatechol + NADH + CO2 + H+ (R08112, EC 1.3.1.25). Catalysed by dihydroxycyclohexadiene carboxylate dehydrogenase: DM292_11225.
* 4-Fluorobenzoate => 4-Fluorocyclohexadiene-cis,cis-1,2-diol-1-carboxylate. 4-Fluorobenzoate + NADH + H+ + Oxygen <=> 4-Fluorocyclohexadiene-cis,cis-1,2-diol-1-carboxylate + NAD+ (R08110, EC 1.14.12.10). Catalysed by benzoate/toluate 1,2-dioxygenase subunit alpha: benA; benzoate/toluate 1,2-dioxygenase subunit beta: benB.
* 4-Fluorocyclohexadiene-cis,cis-1,2-diol-1-carboxylate => 4-Fluorocatechol. 4-Fluorocyclohexadiene-cis,cis-1,2-diol-1-carboxylate + NAD+ <=> 4-Fluorocatechol + NADH + CO2 + H+ (R08113, EC 1.3.1.25). Catalysed by dihydroxycyclohexadiene carboxylate dehydrogenase: DM292_11225.

Modules complete in this genome:
* Benzoate degradation, benzoate => catechol / methylbenzoate => methylcatechol (M00551)
* Catechol ortho-cleavage, catechol => 3-oxoadipate (M00568)
